Cardiolipin Biosynthesis CL(22:5(7Z,10Z,13Z,16Z,19Z)/18:1(9Z)/22:6(4Z,7Z,10Z,13Z,16Z,19Z)/18:1(11Z)) (SMP0080293, PW081309)

Organism: Bos taurus
Category: Metabolic

Description:
Cardiolipin (CL) is an important component of the inner mitochondrial membrane where it constitutes about 20% of the total lipid composition. It is essential for the optimal function of numerous enzymes that are involved in mitochondrial energy metabolism. (Wikipedia) Cardiolipin biosynthesis occurs mainly in the mitochondria, but there also exists an alternative synthesis route for CDP-diacylglycerol that takes place in the endoplasmic reticulum. This second route may supplement this pathway. All membrane-localized enzymes are coloured dark green in the image. First, dihydroxyacetone phosphate (or glycerone phosphate) from glycolysis is used by the cytosolic enzyme glycerol-3-phosphate dehydrogenase [NAD(+)] to synthesize sn-glycerol 3-phosphate. Second, the mitochondrial outer membrane enzyme glycerol-3-phosphate acyltransferase esterifies an acyl-group to the sn-1 position of sn-glycerol 3-phosphate to form 1-acyl-sn-glycerol 3-phosphate (lysophosphatidic acid or LPA). Third, the enzyme 1-acyl-sn-glycerol-3-phosphate acyltransferase converts LPA into phosphatidic acid (PA or 1,2-diacyl-sn-glycerol 3-phosphate) by esterifying an acyl-group to the sn-2 position of the glycerol backbone. PA is then transferred to the inner mitochondrial membrane to continue cardiolipin synthesis. Fourth, magnesium-dependent phosphatidate cytidylyltransferase catalyzes the conversion of PA into CDP-diacylglycerol. Fifth, CDP-diacylglycerol--glycerol-3-phosphate 3-phosphatidyltransferase synthesizes phosphatidylglycerophosphate (PGP). Sixth, phosphatidylglycerophosphatase and protein-tyrosine phosphatase dephosphorylates PGP to form phosphatidylglycerol (PG). Last, cardiolipin synthase catalyzes the synthesis of cardiolipin by transferring a phosphatidyl group from a second CDP-diacylglycerol to PG. It requires a divalent metal cation cofactor.

Proteins:
Glycerol-3-phosphate dehydrogenase [NAD(+)], cytoplasmic (GPD1, Q5EA88); Phosphatidate cytidylyltransferase 2 (CDS2, A0JNC1); Dihydroxyacetone phosphate acyltransferase (GNPAT, A4IF87); CDP-diacylglycerol--glycerol-3-phosphate 3-phosphatidyltransferase, mitochondrial (PGS1, Q2KJ28); CRLS1 protein (CRLS1, A5PJS7); Protein tyrosine phosphatase, mitochondrial 1 (PTPMT1, Q2NKZ7); 1-acyl-sn-glycerol-3-phosphate acyltransferase delta (AGPAT4, Q5E9R2)

Metabolites:
CDP-DG(22:5(7Z,10Z,13Z,16Z,19Z)/18:1(9Z)); CDP-DG(22:6(4Z,7Z,10Z,13Z,16Z,19Z)/18:1(11Z)); CL(22:5(7Z,10Z,13Z,16Z,19Z)/18:1(9Z)/22:6(4Z,7Z,10Z,13Z,16Z,19Z)/18:1(11Z)); Clupanodonoyl-CoA; Coenzyme A; Cytidine monophosphate; Cytidine triphosphate; Dihydroxyacetone phosphate; Glycerol 3-phosphate; Hydrogen Ion; LPA(22:5(7Z,10Z,13Z,16Z,19Z)/0:0); NAD; NADH; Oleoyl-CoA; PA(22:5(7Z,10Z,13Z,16Z,19Z)/18:1(9Z)); PG(22:5(7Z,10Z,13Z,16Z,19Z)/18:1(9Z)); PGP(22:5(7Z,10Z,13Z,16Z,19Z)/18:1(9Z)); Phosphate; Pyrophosphate; Water

Steps:
1. NADH + Dihydroxyacetone phosphate + Hydrogen Ion => NAD + Glycerol 3-phosphate; catalyst: Glycerol-3-phosphate dehydrogenase [NAD(+)], cytoplasmic (GPD1)
2. Clupanodonoyl-CoA + Glycerol 3-phosphate => Coenzyme A + LPA(22:5(7Z,10Z,13Z,16Z,19Z)/0:0); catalyst: Dihydroxyacetone phosphate acyltransferase (GNPAT)
3. Oleoyl-CoA + LPA(22:5(7Z,10Z,13Z,16Z,19Z)/0:0) => Coenzyme A + PA(22:5(7Z,10Z,13Z,16Z,19Z)/18:1(9Z)); catalyst: 1-acyl-sn-glycerol-3-phosphate acyltransferase delta (AGPAT4)
4. Transport: PA(22:5(7Z,10Z,13Z,16Z,19Z)/18:1(9Z)) [Mitochondrial Outer Membrane] => PA(22:5(7Z,10Z,13Z,16Z,19Z)/18:1(9Z)) [Mitochondrial Inner Membrane]
5. PA(22:5(7Z,10Z,13Z,16Z,19Z)/18:1(9Z)) + Cytidine triphosphate => CDP-DG(22:5(7Z,10Z,13Z,16Z,19Z)/18:1(9Z)) + Pyrophosphate; catalyst: Phosphatidate cytidylyltransferase 2 (CDS2); EC 2.7.7.41
6. CDP-DG(22:5(7Z,10Z,13Z,16Z,19Z)/18:1(9Z)) + Glycerol 3-phosphate => Cytidine monophosphate + PGP(22:5(7Z,10Z,13Z,16Z,19Z)/18:1(9Z)); catalyst: CDP-diacylglycerol--glycerol-3-phosphate 3-phosphatidyltransferase, mitochondrial (PGS1); EC 2.7.8.5
7. Water + PGP(22:5(7Z,10Z,13Z,16Z,19Z)/18:1(9Z)) => PG(22:5(7Z,10Z,13Z,16Z,19Z)/18:1(9Z)) + Phosphate; catalyst: Protein tyrosine phosphatase, mitochondrial 1 (PTPMT1)
8. CDP-DG(22:6(4Z,7Z,10Z,13Z,16Z,19Z)/18:1(11Z)) + PG(22:5(7Z,10Z,13Z,16Z,19Z)/18:1(9Z)) => Cytidine monophosphate + CL(22:5(7Z,10Z,13Z,16Z,19Z)/18:1(9Z)/22:6(4Z,7Z,10Z,13Z,16Z,19Z)/18:1(11Z)); catalyst: CRLS1 protein (CRLS1)

Linked pathways:
Glycolysis via Dihydroxyacetone phosphate